One subsystem of KBase model GCF_000092925.1, a genome-scale metabolic model of Ancylobacter novellus DSM 506: 3 reactions and 1 gene.
The model file names no subsystems; reactions are grouped by the subsystem or pathway that their identifiers have in BiGG, VMH, KEGG or MetaCyc, so a group may be only a fragment of its pathway.

- NADH + O2 + 2 H+ + 3-Methylsalicylate => H2O + NAD + CO2 + 3-Methylcatechol in the cytosol. salicylate,NADH:oxygen oxidoreductase (1-hydroxylating,decarboxylating) (EC 1.14.13.1), encoded by SNOV_RS10150.
- NADH + O2 + 2 H+ + m-Cresotic acid => H2O + NAD + CO2 + 4-Methylcatechol in the cytosol. salicylate,NADH:oxygen oxidoreductase (1-hydroxylating,decarboxylating) (EC 1.14.13.1), encoded by SNOV_RS10150.
- NADH + O2 + 2 H+ + 4-Hydroxymethylsalicylate => H2O + NAD + CO2 + 4-Hydroxymethylcatechol in the cytosol. salicylate,NADH:oxygen oxidoreductase (1-hydroxylating,decarboxylating) (EC 1.14.13.1), encoded by SNOV_RS10150.

Subsystem: Naphthalene degradation